One subsystem of MGYG000318321.gff (ParkinsonLab/ChickenGIT_modeling), a genome-scale metabolic model of an organism or community that the file does not name: 8 reactions and 6 genes.

- H2O + 2 ATP + L-Glutamine + H2CO3 → 2 H+ + 2 ADP + Phosphate + L-Glutamate + Carbamoylphosphate in the cytosol. hydrogen-carbonate:L-glutamine amido-ligase (ADP-forming, carbamate-phosphorylating) (EC 6.3.5.5, 2.7.2.9), encoded by MGYG000318321_9_50487_47299 and MGYG000318321_9_51561_50497.
- Carbamoylphosphate + L-Aspartate ⇌ H+ + Phosphate + N-Carbamoyl-L-aspartate in the cytosol. Carbamoyl-phosphate:L-aspartate carbamoyltransferase (EC 2.1.3.2), no gene assigned.
- H2O + S-Dihydroorotate ⇌ H+ + N-Carbamoyl-L-aspartate in the cytosol. (S)-Dihydroorotate amidohydrolase (EC 3.5.2.3), encoded by MGYG000318321_2_94409_95644.
- 2 ATP + NH3 + H2CO3 → 2 H+ + 2 ADP + Phosphate + Carbamoylphosphate in the cytosol. rxn07456 (EC 6.3.5.5, 2.7.2.9), encoded by MGYG000318321_9_50487_47299 and MGYG000318321_9_51561_50497.
- S-Dihydroorotate + Ubiquinone-8 → Orotate + Ubiquinol-8 in the cytosol. (S)-dihydroorotate:quinone oxidoreductase (EC 1.3.98.1, 1.3.3.1), encoded by MGYG000318321_2_97325_98212.
- PRPP + Orotate → H+ + PPi + Orotidylic acid in the cytosol. Orotidine-5'-phosphate:diphosphate phospho-alpha-D-ribosyl-transferase (EC 2.4.2.10), encoded by MGYG000318321_2_98256_98834.
- H+ + Orotidylic acid → CO2 + UMP in the cytosol. orotidine-5'-phosphate carboxy-lyase (UMP-forming) (EC 4.1.1.23), encoded by MGYG000318321_2_95668_96534.
- PRPP + 5-FU → PPi + 5-Fluorouridine monophosphate in the cytosol. 5-fluorouridine monophosphate:diphosphate phospho-alpha-D-ribosyl-transferase (EC 2.4.2.10), encoded by MGYG000318321_2_98256_98834.

Subsystem: UMP biosynthesis I